AGORA2 Staphylococcus aureus subsp aureus CIG1057: Beta-alanine metabolism
Organism: Staphylococcus aureus subsp aureus CIG1057
4 reactions and 3 genes.

- 4-Aminobutanal + H2O + NAD+ => 4-Aminobutanoate + 2 H+ + NADH in the cytosol. Aminobutyraldehyde Dehydrogenase (EC 1.2.1.-, 1.2.1.19, 1.2.1.3), encoded by SACIG1057_RS12885 or SACIG1057_RS18170.
- 4-Aminobutanal + H2O + NADP+ <=> 4-Aminobutanoate + 2 H+ + NADPH in the cytosol. 4-Aminobutyraldehyde:nad[c]+ oxidoreductase (EC 1.2.1.3), encoded by SACIG1057_RS18170 or SACIG1057_RS12885.
- L-aspartate + H+ => beta-alanine + CO2 in the cytosol. Aspartate 1-Decarboxylase (EC 4.1.1.11, 4.1.1.15), encoded by 931432.3.427.peg.
- beta-Aminopropion aldehyde + H2O + NAD+ => beta-alanine + 2 H+ + NADH in the cytosol. Beta-Aminopropion Aldehyde:NAD+ Oxidoreductase, encoded by SACIG1057_RS18170 or SACIG1057_RS12885.